GCF_964242285.1 (pascalaldo/bigg_models_data): Folate Metabolism
Organism: an organism or community that the file does not name
6 reactions and 5 genes.
The model file names no subsystems; reactions are grouped by the subsystem or pathway that their identifiers have in BiGG, VMH, KEGG or MetaCyc, so a group may be only a fragment of its pathway.

- Folate + NADPH + H+ -> 7,8-Dihydrofolate + NADP+ in the cytosol. Folate reductase (EC 1.5.1.3), encoded by CLOINNGCF_964242285_01210.
- ATP + Formate + 5,6,7,8-Tetrahydrofolate -> 10-Formyltetrahydrofolate + ADP + Phosphate in the cytosol. Formate-tetrahydrofolate ligase (EC 6.3.4.3), encoded by CLOINNGCF_964242285_08135 or CLOINNGCF_964242285_13835.
- H2O + 5,10-Methenyltetrahydrofolate <-> 10-Formyltetrahydrofolate + H+ in the cytosol. Methenyltetrahydrofolate cyclohydrolase (EC 1.5.1.15, 3.5.4.9), encoded by CLOINNGCF_964242285_08135 or CLOINNGCF_964242285_13835.
- Glycolaldehyde + H2O + NAD+ -> Glycolate + 2 H+ + NADH in the cytosol. Glycolaldehyde dehydrogenase (EC 1.2.1.21), encoded by CLOINNGCF_964242285_14635.
- 5,10-Methylenetetrahydrofolate + NADP+ <-> 5,10-Methenyltetrahydrofolate + NADPH in the cytosol. Methylenetetrahydrofolate dehydrogenase (NADP) (EC 1.5.1.5), encoded by CLOINNGCF_964242285_08135.
- 2 H+ + 5,10-Methylenetetrahydrofolate + NADPH -> 5-Methyltetrahydrofolate + NADP+ in the cytosol. 5 10 methylenetetrahydrofolatereductase  NADPH (EC 1.5.1.20), encoded by CLOINNGCF_964242285_16690.

Genes: CLOINNGCF_964242285_01210, CLOINNGCF_964242285_08135, CLOINNGCF_964242285_13835, CLOINNGCF_964242285_14635, CLOINNGCF_964242285_16690